Organism: Rattus norvegicus
Category: Metabolic
Propagated by homology from PW022538

Summary
A triglyceride (TG, triacylglycerol, TAG, or triacylglyceride) is an ester derived from glycerol and three fatty acids. Triglycerides are the main constituents of body fat in humans and other animals, as well as vegetable fat. They are also present in the blood to enable the bidirectional transference of adipose fat and blood glucose from the liver, and are a major component of human skin oils. (Wikipedia) De novo biosynthesis of triglycerides is also known as the phosphatidic acid pathway, and it is mainly associated with the liver and adipose tissue. All membrane-localized enzymes are coloured dark green in the image. First, dihydroxyacetone phosphate (or glycerone phosphate) from glycolysis is used by the cytosolic enzyme glycerol-3-phosphate dehydrogenase [NAD(+)] to synthesize sn-glycerol 3-phosphate. Second, the mitochondrial outer membrane enzyme glycerol-3-phosphate acyltransferase esterifies an acyl-group to the sn-1 position of sn-glycerol 3-phosphate to form 1-acyl-sn-glycerol 3-phosphate (lysophosphatidic acid or LPA). The next three steps are localized to the endoplasmic reticulum membrane. The enzyme 1-acyl-sn-glycerol-3-phosphate acyltransferase converts LPA into phosphatidic acid (1,2-diacyl-sn-glycerol 3-phosphate) by esterifying an acyl-group to the sn-2 position of the glycerol backbone. Next, magnesium-dependent phosphatidate phosphatase catalyzes the conversion of phosphatidic acid into diacylglycerol. Last, the enzyme diacylglycerol O-acyltransferase synthesizes triacylglycerol from diacylglycerol and a fatty acyl-CoA.

Reactions among these elements
1. Dihydroxyacetone phosphate + NADH => Glycerol 3-phosphate + NAD; catalysed by Glycerol-3-phosphate dehydrogenase [NAD(+)], cytoplasmic
2. Palmitoleyl-CoA + Glycerol 3-phosphate => Coenzyme A + LysoPA(16:1(9Z)/0:0); catalysed by Glycerol-3-phosphate acyltransferase (Gpat2), glycerol-3-phosphate acyltransferase
3. LysoPA(16:1(9Z)/0:0) + Docosahexaenoyl-CoA => Coenzyme A + PA(16:1(9Z)/22:6(4Z,7Z,10Z,13Z,16Z,19Z)); catalysed by 1-Acyl-sn-glycerol-3-phosphate acyltransferase
4. PA(16:1(9Z)/22:6(4Z,7Z,10Z,13Z,16Z,19Z)) + Water => DG(16:1(9Z)/22:6(4Z,7Z,10Z,13Z,16Z,19Z)/0:0) + Phosphate; catalysed by Phosphatidate phosphatase
5. DG(16:1(9Z)/22:6(4Z,7Z,10Z,13Z,16Z,19Z)/0:0) + Clupanodonoyl-CoA => TG(16:1(9Z)/22:6(4Z,7Z,10Z,13Z,16Z,19Z)/22:5(7Z,10Z,13Z,16Z,19Z)) + Coenzyme A; catalysed by Diacylglycerol O-acyltransferase

Proteins
Glycerol-3-phosphate dehydrogenase [NAD(+)], cytoplasmic (Gpd1, Q5I0F4)

Metabolites
Clupanodonoyl-CoA; Coenzyme A; DG(16:1(9Z)/22:6(4Z,7Z,10Z,13Z,16Z,19Z)/0:0); Dihydroxyacetone phosphate; Docosahexaenoyl-CoA; Glycerol 3-phosphate; Hydrogen Ion; LysoPA(16:1(9Z)/0:0); NAD; NADH; PA(16:1(9Z)/22:6(4Z,7Z,10Z,13Z,16Z,19Z)); Palmitoleyl-CoA; Phosphate; TG(16:1(9Z)/22:6(4Z,7Z,10Z,13Z,16Z,19Z)/22:5(7Z,10Z,13Z,16Z,19Z)); Water

Pathway: De Novo Triacylglycerol Biosynthesis TG(16:1(9Z)/22:6(4Z,7Z,10Z,13Z,16Z,19Z)/22:5(7Z,10Z,13Z,16Z,19Z)) (PW172657)